One subsystem of Gut microbiome atlas model msp_0225, a genome-scale metabolic model of Alistipes obesi (metagenomic species pangenome msp_0225): 8 reactions.
The model file names no subsystems; reactions are grouped by the subsystem or pathway that their identifiers have in BiGG, VMH, KEGG or MetaCyc, so a group may be only a fragment of its pathway.

1. Butanoyl-CoA:orthophosphate butanoyltransferase, EC 2.3.1.19
   Phosphate + H+ + Butyryl-CoA <=> CoA + Butanoylphosphate  (cytosol)

2. ATP:butyrate 1-phosphotransferase, EC 2.7.2.7
   ADP + Butanoylphosphate => ATP + H+ + Butyrate  (cytosol)

3. 4-Hydroxybutanoate:NAD+ oxidoreductase, EC 1.1.1.61
   NADH + H+ + 4-Oxobutanoate => NAD + 4-Hydroxybutanoate  (cytosol)

4. acetyl-CoA: 4-hydroxybutanoate CoA transferase, EC 2.8.3.-
   Acetyl-CoA + 4-Hydroxybutanoate <=> Acetate + 4-Hydroxybutyryl-CoA  (cytosol)

5. 4-hydroxybutyryl-CoA dehydratase, EC 4.2.1.120
   4-Hydroxybutyryl-CoA <=> H2O + 3-Butenoyl-CoA  (cytosol)

6. Vinylacetyl-CoA delta3-delta2-isomerase, EC 5.3.3.3
   3-Butenoyl-CoA <=> Crotonyl-CoA  (cytosol)

7. Acetoin:NAD+ oxidoreductase, EC 1.1.1.5, 1.1.1.4
   NADH + H+ + DTYL => NAD + ACTN  (cytosol)

8. 3-Butyn-1-al:NAD+ oxidoreductase, EC 1.2.1.3
   H2O + NAD + 3-Butyn-1-al => NADH + 2 H+ + 3-Butynoate  (cytosol)

Subsystem: Butanoate metabolism